gibberellin inactivation I (2beta-hydroxylation) in an organism or community that the file does not name
Subsystem of metacyc_16_0_correct_with_REVERSE (sthiele/pyasp), a genome-scale metabolic model of an organism or community that the file does not name. It holds 11 reactions.
The model file names no subsystems; reactions are grouped by the subsystem or pathway that their identifiers have in BiGG, VMH, KEGG or MetaCyc, so a group may be only a fragment of its pathway.

- gibberellin A4: C19H23O5 + 2-oxoglutarate: C5H4O5 + oxygen: O2 → GA34: C19H23O6 + succinate: C4H4O4 + CO2: CO2 in the CCO-CYTOSOL. (gibberellin-1),2-oxoglutarate:oxygen oxidoreductase, no gene assigned.
- GA34: C19H23O6 + 2-oxoglutarate: C5H4O5 + oxygen: O2 → H+: H + GA34-catabolite: C19H20O6 + succinate: C4H4O4 + CO2: CO2 + H2O: H2O in the CCO-CYTOSOL. RXN-292, no gene assigned.
- 2 H+: H + GA44: C20H25O5 + 2-oxoglutarate: C5H4O5 + oxygen: O2 → GA98: C20H27O6 + succinate: C4H4O4 + CO2: CO2 in the CCO-CYTOSOL. RXN-886, no gene assigned.
- gibberellin A20: C19H23O5 + 2-oxoglutarate: C5H4O5 + oxygen: O2 → GA29: C19H23O6 + succinate: C4H4O4 + CO2: CO2 in the CCO-CYTOSOL. (gibberellin-1),2-oxoglutarate:oxygen oxidoreductase, no gene assigned.
- GA29: C19H23O6 + 2-oxoglutarate: C5H4O5 + oxygen: O2 → H+: H + GA29-catabolite: C19H20O6 + succinate: C4H4O4 + CO2: CO2 + H2O: H2O in the CCO-CYTOSOL. RXN-114, no gene assigned.
- gibberellin A12: C20H26O4 + 2-oxoglutarate: C5H4O5 + oxygen: O2 → GA110: C20H26O5 + succinate: C4H4O4 + CO2: CO2 in the CCO-CYTOSOL. RXN-947, no gene assigned.
- gibberellin A1: C19H23O6 + 2-oxoglutarate: C5H4O5 + oxygen: O2 → gibberellin A8: C19H23O7 + succinate: C4H4O4 + CO2: CO2 in the CCO-CYTOSOL. (Gibberellin-1),2-oxoglutarate:oxygen oxidoreductase, no gene assigned.
- gibberellin A8: C19H23O7 + 2-oxoglutarate: C5H4O5 + oxygen: O2 → H+: H + GA8-catabolite: C19H20O7 + succinate: C4H4O4 + CO2: CO2 + H2O: H2O in the CCO-CYTOSOL. RXN-118, no gene assigned.
- GA53: C20H26O5 + 2-oxoglutarate: C5H4O5 + oxygen: O2 → GA97: C20H26O6 + succinate: C4H4O4 + CO2: CO2 in the CCO-CYTOSOL. RXN-991, no gene assigned.
- gibberellin A9: C19H23O4 + 2-oxoglutarate: C5H4O5 + oxygen: O2 → GA51: C19H23O5 + succinate: C4H4O4 + CO2: CO2 in the CCO-CYTOSOL. (gibberellin-1),2-oxoglutarate:oxygen oxidoreductase, no gene assigned.
- GA51: C19H23O5 + 2-oxoglutarate: C5H4O5 + oxygen: O2 → H+: H + GA51-catabolite: C19H20O5 + succinate: C4H4O4 + CO2: CO2 + H2O: H2O in the CCO-CYTOSOL. RXN-172, no gene assigned.